Metabolic pathways - Bacillus subtilis subsp. spizizenii W23 (part 4 of 8)
KEGG pathway bss01100
Organism: Bacillus subtilis subsp. spizizenii W23 (Prokaryotes > Bacteria > Bacilli > Bacillus)
The steps and any description are KEGG's general ones. This genome's genes are matched to them by orthology.

## Proline metabolism (module M00972, complete in this genome)
Step 3: (S)-1-Pyrroline-5-carboxylate <=> L-Proline. L-Proline + NAD+ <=> (S)-1-Pyrroline-5-carboxylate + NADH + H+ (R01248, EC 1.5.1.2). Catalysed by pyrroline-5-carboxylate reductase: proG (BSUW23_06615), proH (BSUW23_09835), proI (BSUW23_11740). Alternatively: L-Proline + NADP+ <=> (S)-1-Pyrroline-5-carboxylate + NADPH + H+ (R01251, EC 1.5.1.2). Catalysed by pyrroline-5-carboxylate reductase: proG, proH, proI.
Step 4: L-Proline <=> (S)-1-Pyrroline-5-carboxylate. L-Proline + Quinone <=> (S)-1-Pyrroline-5-carboxylate + Hydroquinone (R01253, EC 1.5.5.2). Catalysed by proline dehydrogenase: ycgM (BSUW23_01635), fadM (BSUW23_16070).

## Guanine ribonucleotide degradation, GMP => Urate (module M00959, complete in this genome)
Step 1: GMP <=> Guanosine. GMP + H2O <=> Guanosine + Orthophosphate (R01227, EC 3.1.3.5). Catalysed by 5'-nucleotidase: yunD; 2',3'-cyclic-nucleotide 2'-phosphodiesterase / 3'-nucleotidase / 5'-nucleotidase: yfkN.
Step 2: Guanosine <=> Guanine. Guanosine + Orthophosphate <=> Guanine + alpha-D-Ribose 1-phosphate (R02147, EC 2.4.2.1). Catalysed by purine-nucleoside phosphorylase: pupG; purine-nucleoside phosphorylase: deoD; purine-nucleoside/S-methyl-5'-thioadenosine phosphorylase / adenosine deaminase: ylmD.
Step 3: Guanine <=> Xanthine. Guanine + H2O <=> Xanthine + Ammonia (R01676, EC 3.5.4.3). Catalysed by guanine deaminase: guaD (BSUW23_06750).
Step 4: Xanthine <=> Urate. Reaction R02103 (pucD, pucC, pucE), as in step 7 of module M00958.

## Thiamine salvage pathway, HMP/HET => TMP (module M00899, complete in this genome)
Step 1: 5-(2-Hydroxyethyl)-4-methylthiazole <=> 4-Methyl-5-(2-phosphooxyethyl)thiazole. ATP + 5-(2-Hydroxyethyl)-4-methylthiazole <=> ADP + 4-Methyl-5-(2-phosphooxyethyl)thiazole (R04448, EC 2.7.1.50). Catalysed by hydroxyethylthiazole kinase: thiM (BSUW23_18940).
Step 2: New starting compound: 4-Amino-5-hydroxymethyl-2-methylpyrimidine <=> 4-Amino-2-methyl-5-(phosphooxymethyl)pyrimidine. ATP + 4-Amino-5-hydroxymethyl-2-methylpyrimidine <=> ADP + 4-Amino-2-methyl-5-(phosphooxymethyl)pyrimidine (R03471, EC 2.7.1.49). Catalysed by hydroxymethylpyrimidine/phosphomethylpyrimidine kinase: thiD.
Step 3: 4-Amino-2-methyl-5-(phosphooxymethyl)pyrimidine <=> 4-Amino-5-hydroxymethyl-2-methylpyrimidine diphosphate. Reaction R04509 (thiD), as in step 7 of module M00895.
Step 4: 4-Amino-5-hydroxymethyl-2-methylpyrimidine diphosphate + 4-Methyl-5-(2-phosphooxyethyl)thiazole <=> Thiamin monophosphate. 4-Amino-5-hydroxymethyl-2-methylpyrimidine diphosphate + 4-Methyl-5-(2-phosphooxyethyl)thiazole <=> Diphosphate + Thiamin monophosphate (R03223, EC 2.5.1.3). Catalysed by thiamine-phosphate pyrophosphorylase: thiE.

## Serine biosynthesis, glycerate-3P => serine (module M00020, complete in this genome)
Step 1: 3-Phospho-D-glycerate <=> 3-Phosphonooxypyruvate. 3-Phospho-D-glycerate + NAD+ <=> 3-Phosphonooxypyruvate + NADH + H+ (R01513, EC 1.1.1.95). Catalysed by D-3-phosphoglycerate dehydrogenase / 2-oxoglutarate reductase: yoaD (BSUW23_09900), serA (BSUW23_11330).
Step 2: 3-Phosphonooxypyruvate <=> O-Phospho-L-serine. O-Phospho-L-serine + 2-Oxoglutarate <=> 3-Phosphonooxypyruvate + L-Glutamate (R04173, EC 2.6.1.52). Catalysed by phosphoserine aminotransferase: serC (BSUW23_05070).
Step 3: O-Phospho-L-serine <=> L-Serine. O-Phospho-L-serine + H2O <=> L-Serine + Orthophosphate (R00582, EC 3.1.3.3). Catalysed by phosphoserine phosphatase: ysaA (BSUW23_14065).

## C10-C20 isoprenoid biosynthesis, bacteria (module M00364, complete in this genome)
Step 1: Dimethylallyl diphosphate + Isopentenyl diphosphate <=> Geranyl diphosphate. Dimethylallyl diphosphate + Isopentenyl diphosphate <=> Diphosphate + Geranyl diphosphate (R01658, EC 2.5.1.1). Catalysed by geranylgeranyl diphosphate synthase, type II: ispA (BSUW23_12020).
Step 2: Geranyl diphosphate + Isopentenyl diphosphate <=> trans,trans-Farnesyl diphosphate. Geranyl diphosphate + Isopentenyl diphosphate <=> Diphosphate + trans,trans-Farnesyl diphosphate (R02003, EC 2.5.1.10). Catalysed by geranylgeranyl diphosphate synthase, type II: ispA.
Step 3: trans,trans-Farnesyl diphosphate + Isopentenyl diphosphate <=> Geranylgeranyl diphosphate. trans,trans-Farnesyl diphosphate + Isopentenyl diphosphate <=> Diphosphate + Geranylgeranyl diphosphate (R02061, EC 2.5.1.29). Catalysed by geranylgeranyl diphosphate synthase, type II: ispA.

## Proline biosynthesis, glutamate => proline (module M00015, complete in this genome)
Step 1: L-Glutamate <=> L-Glutamyl 5-phosphate. ATP + L-Glutamate <=> ADP + L-Glutamyl 5-phosphate (R00239, EC 2.7.2.11). Catalysed by glutamate 5-kinase: proB (BSUW23_06720), proJ (BSUW23_09830).
Step 2: L-Glutamyl 5-phosphate <=> L-Glutamate 5-semialdehyde. L-Glutamate 5-semialdehyde + Orthophosphate + NADP+ <=> L-Glutamyl 5-phosphate + NADPH + H+ (R03313, EC 1.2.1.41). Catalysed by glutamate-5-semialdehyde dehydrogenase: proA (BSUW23_06725).
Step 3: L-Glutamate 5-semialdehyde <=> (S)-1-Pyrroline-5-carboxylate. L-Glutamate 5-semialdehyde <=> (S)-1-Pyrroline-5-carboxylate + H2O (R03314). Non-enzymatic.
Step 4: (S)-1-Pyrroline-5-carboxylate <=> L-Proline. Reaction R01251 (proG, proH, proI), as in step 3 of module M00972.

## Assimilatory nitrate reduction, nitrate => ammonia (module M00531, complete in this genome)
Step 1: Nitrate <=> Nitrite. Nitrite + Acceptor + H2O <=> Nitrate + Reduced acceptor (R00798, EC 1.7.99.-). Catalysed by nitrate reductase / nitrite oxidoreductase, alpha subunit: narG (BSUW23_18420); nitrate reductase / nitrite oxidoreductase, beta subunit: narH (BSUW23_18415); assimilatory nitrate reductase catalytic subunit: nasC (BSUW23_01690); nitrate reductase gamma subunit: narI (BSUW23_18405).
Step 2: Nitrite <=> Ammonia. Ammonia + 3 NAD+ + 2 H2O <=> Nitrite + 3 NADH + 3 H+ (R00787, EC 1.7.1.4). Catalysed by nitrite reductase [NAD(P)H] small subunit: nasE (BSUW23_01680); nitrite reductase [NAD(P)H] large subunit: nasD (BSUW23_01685), nasB (BSUW23_01695). Alternatively: Ammonia + 3 NADP+ + 2 H2O <=> Nitrite + 3 NADPH + 3 H+ (R00789, EC 1.7.1.4). Catalysed by nitrite reductase [NAD(P)H] small subunit: nasE; nitrite reductase [NAD(P)H] large subunit: nasD, nasB.

## Phosphatidylethanolamine (PE) biosynthesis, PA => PS => PE (module M00093, complete in this genome)
Step 1: Phosphatidate <=> CDP-diacylglycerol. CTP + Phosphatidate <=> Diphosphate + CDP-diacylglycerol (R01799, EC 2.7.7.41). Catalysed by phosphatidate cytidylyltransferase: cdsA (BSUW23_08520).
Step 2: CDP-diacylglycerol <=> Phosphatidylserine. CDP-diacylglycerol + L-Serine <=> CMP + Phosphatidylserine (R01800, EC 2.7.8.8). Catalysed by CDP-diacylglycerol---serine O-phosphatidyltransferase: pssA (BSUW23_01155), BSUW23_12890.
Step 3: Phosphatidylserine <=> Phosphatidylethanolamine. Phosphatidylserine <=> Phosphatidylethanolamine + CO2 (R02055, EC 4.1.1.65). Catalysed by phosphatidylserine decarboxylase: psd (BSUW23_01165).

## Arginine biosynthesis, ornithine => arginine (module M00844, complete in this genome)
Step 1: Carbamoyl phosphate + L-Ornithine <=> L-Citrulline. Carbamoyl phosphate + L-Ornithine <=> Orthophosphate + L-Citrulline (R01398, EC 2.1.3.3). Catalysed by ornithine carbamoyltransferase: argF (BSUW23_05685).
Step 2: L-Citrulline + L-Aspartate <=> N-(L-Arginino)succinate. ATP + L-Citrulline + L-Aspartate <=> AMP + Diphosphate + N-(L-Arginino)succinate (R01954, EC 6.3.4.5). Catalysed by argininosuccinate synthase: argG (BSUW23_14265).
Step 3: N-(L-Arginino)succinate <=> L-Arginine + Fumarate. N-(L-Arginino)succinate <=> Fumarate + L-Arginine (R01086, EC 4.3.2.1). Catalysed by argininosuccinate lyase: argH (BSUW23_14260).

## Kanosamine biosynthesis, glucose-6P => kanosamine (module M00877, complete in this genome)
Step 1: D-Glucose 6-phosphate <=> 3-Dehydro-D-glucose 6-phosphate. D-Glucose 6-phosphate + NAD+ <=> 3-Dehydro-D-glucose 6-phosphate + NADH + H+ (R10519, EC 1.1.1.361). Catalysed by glucose-6-phosphate 3-dehydrogenase: ntdC (BSUW23_05340).
Step 2: 3-Dehydro-D-glucose 6-phosphate <=> Kanosamine 6-phosphate. Kanosamine 6-phosphate + 2-Oxoglutarate <=> 3-Dehydro-D-glucose 6-phosphate + L-Glutamate (R10698, EC 2.6.1.104). Catalysed by 3-dehydro-glucose-6-phosphate---glutamate transaminase: ntdA (BSUW23_05350).
Step 3: Kanosamine 6-phosphate <=> Kanosamine. Kanosamine 6-phosphate + H2O <=> Kanosamine + Orthophosphate (R10547, EC 3.1.3.92). Catalysed by kanosamine-6-phosphate phosphatase: ntdB (BSUW23_05345).

## Lipoic acid biosynthesis, animals and bacteria, octanoyl-ACP => dihydrolipoyl-H => dihydrolipoyl-E2 (module M00883, complete in this genome)
Step 1: Octanoyl-[acp] <=> [Glycine cleavage system H]-N6-octanoyl-L-lysine. Octanoyl-[acp] + Glycine cleavage system H <=> [Glycine cleavage system H]-N6-octanoyl-L-lysine + Acyl-carrier protein (R12428, EC 2.3.1.181). Catalysed by lipoyl(octanoyl) transferase: yqhM (BSUW23_12145).
Step 2: [Glycine cleavage system H]-N6-octanoyl-L-lysine <=> Dihydrolipoylprotein. [Glycine cleavage system H]-N6-octanoyl-L-lysine + [Fe-S] cluster scaffold protein carrying a [4Fe-4S]2+ cluster + 2 S-Adenosyl-L-methionine + 2 Reduced [2Fe-2S] ferredoxin + 8 H+ <=> Dihydrolipoylprotein + [Fe-S] cluster scaffold protein + 2 Hydrogen sulfide + 4 Fe2+ + 2 L-Methionine + 2 5'-Deoxyadenosine + 2 Oxidized [2Fe-2S] ferredoxin (R12424, EC 2.8.1.8). Catalysed by lipoyl synthase: lipA (BSUW23_15765).
Step 3: Dihydrolipoylprotein <=> Enzyme N6-(dihydrolipoyl)lysine. Dihydrolipoylprotein + Lipoyl-carrier protein E2 <=> Glycine cleavage system H + Enzyme N6-(dihydrolipoyl)lysine (R12432, EC 2.3.1.204). Catalysed by lipoyl-[GcvH]:protein N-lipoyltransferase: ywfL (BSUW23_18590).

## Cysteine biosynthesis, serine => cysteine (module M00021, complete in this genome)
Step 1: L-Serine <=> O-Acetyl-L-serine. L-Serine + Acetyl-CoA <=> O-Acetyl-L-serine + CoA (R00586, EC 2.3.1.30). Catalysed by serine O-acetyltransferase: cysE (BSUW23_00475).
Step 2: O-Acetyl-L-serine + Hydrogen sulfide <=> L-Cysteine. O-Acetyl-L-serine + Hydrogen sulfide <=> L-Cysteine + Acetate (R00897, EC 2.5.1.47). Catalysed by cysteine synthase: cysK (BSUW23_00375), ytkP (BSUW23_14525).

## GABA biosynthesis, eukaryotes, putrescine => GABA (module M00135, complete in this genome)
Step 1: Putrescine <=> N-Acetylputrescine. Reaction R01156. No gene is listed for this step.
Step 2: N-Acetylputrescine <=> N4-Acetylaminobutanal. N-Acetylputrescine + H2O + Oxygen <=> N4-Acetylaminobutanal + Ammonia + Hydrogen peroxide (R04025, EC 1.4.3.4). Catalysed by monoamine oxidase: yobN (BSUW23_10185).
Step 3: N4-Acetylaminobutanal <=> 4-Acetamidobutanoate. N4-Acetylaminobutanal + NAD+ + H2O <=> 4-Acetamidobutanoate + NADH + H+ (R05050, EC 1.2.1.3). Catalysed by aldehyde dehydrogenase (NAD+): dhaS (BSUW23_10320), ywdH (BSUW23_18755), aldY (BSUW23_19270), aldX (BSUW23_19900).
Step 4: 4-Acetamidobutanoate <=> 4-Aminobutanoate. Reaction R01987. No gene is listed for this step.

## Phosphate acetyltransferase-acetate kinase pathway, acetyl-CoA => acetate (module M00579, complete in this genome)
Step 1: Acetyl-CoA <=> Acetyl phosphate. Acetyl-CoA + Orthophosphate <=> CoA + Acetyl phosphate (R00230, EC 2.3.1.8). Catalysed by phosphate acetyltransferase: eutD (BSUW23_18600).
Step 2: Acetyl phosphate <=> Acetate. ATP + Acetate <=> ADP + Acetyl phosphate (R00315, EC 2.7.2.1). Catalysed by acetate kinase: ackA (BSUW23_14275).

## beta-Oxidation (module M00087, partly present)
Step 1: Palmitoyl-CoA <=> trans-Hexadec-2-enoyl-CoA. Reaction R01279. No gene is listed for this step.
Step 2: trans-Hexadec-2-enoyl-CoA <=> (S)-3-Hydroxyhexadecanoyl-CoA. (S)-3-Hydroxyhexadecanoyl-CoA <=> trans-Hexadec-2-enoyl-CoA + H2O (R04738, EC 4.2.1.17). Catalysed by enoyl-CoA hydratase: fadB (BSUW23_13845).
Step 3: (S)-3-Hydroxyhexadecanoyl-CoA <=> 3-Oxopalmitoyl-CoA. (S)-3-Hydroxyhexadecanoyl-CoA + NAD+ <=> 3-Oxopalmitoyl-CoA + NADH + H+ (R04737, EC 1.1.1.35). Catalysed by 3-hydroxyacyl-CoA dehydrogenase: fadN (BSUW23_16060).
Step 4: 3-Oxopalmitoyl-CoA <=> Tetradecanoyl-CoA + Acetyl-CoA. Tetradecanoyl-CoA + Acetyl-CoA <=> CoA + 3-Oxopalmitoyl-CoA (R03991, EC 2.3.1.16). Catalysed by acetyl-CoA acyltransferase: yusK (BSUW23_16055).
Step 5: Tetradecanoyl-CoA <=> trans-Tetradec-2-enoyl-CoA. Reaction R03990. No gene is listed for this step.
Step 6: trans-Tetradec-2-enoyl-CoA <=> (S)-3-Hydroxytetradecanoyl-CoA. (S)-3-Hydroxytetradecanoyl-CoA <=> trans-Tetradec-2-enoyl-CoA + H2O (R04740, EC 4.2.1.17). Catalysed by enoyl-CoA hydratase: fadB.
Step 7: (S)-3-Hydroxytetradecanoyl-CoA <=> 3-Oxotetradecanoyl-CoA. (S)-3-Hydroxytetradecanoyl-CoA + NAD+ <=> 3-Oxotetradecanoyl-CoA + NADH (R04739, EC 1.1.1.35). Catalysed by 3-hydroxyacyl-CoA dehydrogenase: fadN.
Step 8: 3-Oxotetradecanoyl-CoA <=> Lauroyl-CoA + Acetyl-CoA. Lauroyl-CoA + Acetyl-CoA <=> CoA + 3-Oxotetradecanoyl-CoA (R03858, EC 2.3.1.16). Catalysed by acetyl-CoA acyltransferase: yusK.
Step 9: Lauroyl-CoA <=> 2-trans-Dodecenoyl-CoA. Reaction R03857. No gene is listed for this step.
Step 10: 2-trans-Dodecenoyl-CoA <=> (S)-3-Hydroxydodecanoyl-CoA. (S)-3-Hydroxydodecanoyl-CoA <=> 2-trans-Dodecenoyl-CoA + H2O (R04170, EC 4.2.1.17). Catalysed by enoyl-CoA hydratase: fadB.
Step 11: (S)-3-Hydroxydodecanoyl-CoA <=> 3-Oxododecanoyl-CoA. (S)-3-Hydroxydodecanoyl-CoA + NAD+ <=> 3-Oxododecanoyl-CoA + NADH + H+ (R04741, EC 1.1.1.35). Catalysed by 3-hydroxyacyl-CoA dehydrogenase: fadN.
Step 12: 3-Oxododecanoyl-CoA <=> Decanoyl-CoA + Acetyl-CoA. Decanoyl-CoA + Acetyl-CoA <=> CoA + 3-Oxododecanoyl-CoA (R04742, EC 2.3.1.16). Catalysed by acetyl-CoA acyltransferase: yusK.
Step 13: Decanoyl-CoA <=> trans-Dec-2-enoyl-CoA. Reaction R04754. No gene is listed for this step.
Step 14: trans-Dec-2-enoyl-CoA <=> (S)-Hydroxydecanoyl-CoA. (S)-Hydroxydecanoyl-CoA <=> trans-Dec-2-enoyl-CoA + H2O (R04744, EC 4.2.1.17). Catalysed by enoyl-CoA hydratase: fadB.
Step 15: (S)-Hydroxydecanoyl-CoA <=> 3-Oxodecanoyl-CoA. (S)-Hydroxydecanoyl-CoA + NAD+ <=> 3-Oxodecanoyl-CoA + NADH + H+ (R04743, EC 1.1.1.35). Catalysed by 3-hydroxyacyl-CoA dehydrogenase: fadN.
Step 16: 3-Oxodecanoyl-CoA <=> Octanoyl-CoA + Acetyl-CoA. Octanoyl-CoA + Acetyl-CoA <=> CoA + 3-Oxodecanoyl-CoA (R03778, EC 2.3.1.16). Catalysed by acetyl-CoA acyltransferase: yusK.
Step 17: Octanoyl-CoA <=> trans-Oct-2-enoyl-CoA. Reaction R03777. No gene is listed for this step.
Step 18: trans-Oct-2-enoyl-CoA <=> (S)-3-Hydroxyoctanoyl-CoA. (S)-3-Hydroxyoctanoyl-CoA <=> trans-Oct-2-enoyl-CoA + H2O (R04746, EC 4.2.1.17). Catalysed by enoyl-CoA hydratase: fadB.
Step 19: (S)-3-Hydroxyoctanoyl-CoA <=> 3-Oxooctanoyl-CoA. (S)-3-Hydroxyoctanoyl-CoA + NAD+ <=> 3-Oxooctanoyl-CoA + NADH + H+ (R04745, EC 1.1.1.35). Catalysed by 3-hydroxyacyl-CoA dehydrogenase: fadN.
Step 20: 3-Oxooctanoyl-CoA <=> Hexanoyl-CoA + Acetyl-CoA. Hexanoyl-CoA + Acetyl-CoA <=> CoA + 3-Oxooctanoyl-CoA (R04747, EC 2.3.1.16). Catalysed by acetyl-CoA acyltransferase: yusK.
Step 21: Hexanoyl-CoA <=> trans-Hex-2-enoyl-CoA. Hexanoyl-CoA + FAD <=> trans-Hex-2-enoyl-CoA + FADH2 (R04751, EC 1.3.8.1). Catalysed by butyryl-CoA dehydrogenase: acdA (BSUW23_18360).
Step 22: trans-Hex-2-enoyl-CoA <=> (S)-Hydroxyhexanoyl-CoA. Reaction R04749. No gene is listed for this step.
Step 23: (S)-Hydroxyhexanoyl-CoA <=> 3-Oxohexanoyl-CoA. (S)-Hydroxyhexanoyl-CoA + NAD+ <=> 3-Oxohexanoyl-CoA + NADH + H+ (R04748, EC 1.1.1.35). Catalysed by 3-hydroxyacyl-CoA dehydrogenase: fadN.
Step 24: 3-Oxohexanoyl-CoA <=> Butanoyl-CoA + Acetyl-CoA. Acetyl-CoA + Butanoyl-CoA <=> CoA + 3-Oxohexanoyl-CoA (R01177, EC 2.3.1.16, 2.3.1.9). Catalysed by acetyl-CoA C-acetyltransferase: yhfS (BSUW23_05240), mmgA (BSUW23_11950); acetyl-CoA acyltransferase: yusK.
Step 25: Butanoyl-CoA <=> Crotonoyl-CoA. Butanoyl-CoA + FAD <=> FADH2 + Crotonoyl-CoA (R01175, EC 1.3.8.1). Catalysed by butyryl-CoA dehydrogenase: acdA.
Step 26: Crotonoyl-CoA <=> (S)-3-Hydroxybutanoyl-CoA. (S)-3-Hydroxybutanoyl-CoA <=> Crotonoyl-CoA + H2O (R03026, EC 4.2.1.150, 4.2.1.17). Catalysed by short-chain-enoyl-CoA hydratase: yngF (BSUW23_09390); enoyl-CoA hydratase: fadB.
Step 27: (S)-3-Hydroxybutanoyl-CoA <=> Acetoacetyl-CoA. (S)-3-Hydroxybutanoyl-CoA + NAD+ <=> Acetoacetyl-CoA + NADH + H+ (R01975, EC 1.1.1.35). Catalysed by 3-hydroxyacyl-CoA dehydrogenase: fadN.
Step 28: Acetoacetyl-CoA <=> Acetyl-CoA. 2 Acetyl-CoA <=> CoA + Acetoacetyl-CoA (R00238, EC 2.3.1.16, 2.3.1.9). Catalysed by acetyl-CoA C-acetyltransferase: yhfS, mmgA; acetyl-CoA acyltransferase: yusK.

## Heme biosynthesis, plants and bacteria, glutamate => heme (module M00121, partly present)
Step 1: L-Glutamate <=> L-Glutamyl-tRNA(Glu). tRNA(Glu) + L-Glutamate + ATP <=> L-Glutamyl-tRNA(Glu) + Diphosphate + AMP (R05578, EC 6.1.1.24). Catalysed by nondiscriminating glutamyl-tRNA synthetase: gltX (BSUW23_00470).
Step 2: L-Glutamyl-tRNA(Glu) <=> (S)-4-Amino-5-oxopentanoate. Reaction R04109 (hemA), as in step 1 of module M00926.
Step 3: (S)-4-Amino-5-oxopentanoate <=> 5-Aminolevulinate. Reaction R02272 (gsaB, hemL), as in step 2 of module M00926.
Step 4: 5-Aminolevulinate <=> Porphobilinogen. Reaction R00036 (hemB), as in step 3 of module M00926.
Step 5: Porphobilinogen <=> Hydroxymethylbilane. Reaction R00084 (hemC), as in step 4 of module M00926.
Step 6: Hydroxymethylbilane <=> Uroporphyrinogen III. Reaction R03165 (yjjA, hemD, nasF), as in step 5 of module M00926.
Step 7: Uroporphyrinogen III <=> Coproporphyrinogen III. Reaction R03197 (hemE), as in step 6 of module M00926.
Step 8: Coproporphyrinogen III <=> Protoporphyrinogen IX. Coproporphyrinogen III + 2 S-Adenosyl-L-methionine <=> Protoporphyrinogen IX + 2 CO2 + 2 L-Methionine + 2 5'-Deoxyadenosine (R06895, EC 1.3.98.3). Catalysed by oxygen-independent coproporphyrinogen III oxidase: hemZ (BSUW23_04965), hemN (BSUW23_12640).
Step 9: Protoporphyrinogen IX <=> Protoporphyrin. Protoporphyrinogen IX + 3 Oxygen <=> Protoporphyrin + 3 Hydrogen peroxide (R03222, EC 1.3.3.4). Catalysed by protoporphyrinogen/coproporphyrinogen III oxidase: hemY.
Step 10: Protoporphyrin <=> Heme. Protoporphyrin + Fe2+ <=> Heme + 2 H+ (R00310, EC 4.98.1.1). Catalysed by protoporphyrin/coproporphyrin ferrochelatase: hemH.

## Lysine biosynthesis, succinyl-DAP pathway, aspartate => lysine (module M00016, partly present)
Step 1: L-Aspartate <=> 4-Phospho-L-aspartate. Reaction R00480 (yclM, dapG, lysC), as in step 1 of module M00525.
Step 2: 4-Phospho-L-aspartate <=> L-Aspartate 4-semialdehyde. Reaction R02291 (asd), as in step 2 of module M00525.
Step 3: L-Aspartate 4-semialdehyde <=> (2S,4S)-4-Hydroxy-2,3,4,5-tetrahydrodipicolinate. Reaction R10147 (dapA), as in step 3 of module M00525.
Step 4: (2S,4S)-4-Hydroxy-2,3,4,5-tetrahydrodipicolinate <=> 2,3,4,5-Tetrahydrodipicolinate. Reaction R04198 (dapB), as in step 4 of module M00525. Alternatively: Reaction R04199 (dapB), as in step 4 of module M00525.
Step 5: 2,3,4,5-Tetrahydrodipicolinate <=> N-Succinyl-2-L-amino-6-oxoheptanedioate. Reaction R04365. No gene is listed for this step.
Step 6: N-Succinyl-2-L-amino-6-oxoheptanedioate <=> N-Succinyl-LL-2,6-diaminoheptanedioate. N-Succinyl-LL-2,6-diaminoheptanedioate + 2-Oxoglutarate <=> N-Succinyl-2-L-amino-6-oxoheptanedioate + L-Glutamate (R04475, EC 2.6.1.17). Catalysed by acetylornithine/N-succinyldiaminopimelate aminotransferase: argD.
Step 7: N-Succinyl-LL-2,6-diaminoheptanedioate <=> LL-2,6-Diaminoheptanedioate. N-Succinyl-LL-2,6-diaminoheptanedioate + H2O <=> Succinate + LL-2,6-Diaminoheptanedioate (R02734, EC 3.5.1.18). Catalysed by succinyl-diaminopimelate desuccinylase: ytjP (BSUW23_14530).
Step 8: LL-2,6-Diaminoheptanedioate <=> meso-2,6-Diaminoheptanedioate. Reaction R02735 (dapF), as in step 8 of module M00525.
Step 9: meso-2,6-Diaminoheptanedioate <=> L-Lysine. Reaction R00451 (lysA), as in step 9 of module M00525.

## Pimeloyl-ACP biosynthesis, BioC-BioH pathway, malonyl-ACP => pimeloyl-ACP (module M00572, partly present)
Step 1: Malonyl-[acyl-carrier protein] <=> Malonyl-[acp] methyl ester. Reaction R09543. No gene is listed for this step.
Step 2: Malonyl-[acp] methyl ester <=> 3-Ketoglutaryl-[acp] methyl ester. Malonyl-[acp] methyl ester + Malonyl-[acyl-carrier protein] <=> 3-Ketoglutaryl-[acp] methyl ester + CO2 + Acyl-carrier protein (R10115, EC 2.3.1.179). Catalysed by 3-oxoacyl-[acyl-carrier-protein] synthase II: fabF.
Step 3: 3-Ketoglutaryl-[acp] methyl ester <=> 3-Hydroxyglutaryl-[acp] methyl ester. 3-Ketoglutaryl-[acp] methyl ester + NADPH + H+ <=> 3-Hydroxyglutaryl-[acp] methyl ester + NADP+ (R10116, EC 1.1.1.100). Catalysed by 3-oxoacyl-[acyl-carrier protein] reductase: fabG, ymfI, BSUW23_12920, ytkK, BSUW23_16100, yvaG.
Step 4: 3-Hydroxyglutaryl-[acp] methyl ester <=> Enoylglutaryl-[acp] methyl ester. 3-Hydroxyglutaryl-[acp] methyl ester <=> Enoylglutaryl-[acp] methyl ester + H2O (R10117, EC 4.2.1.59). Catalysed by 3-hydroxyacyl-[acyl-carrier-protein] dehydratase: fabZ.
Step 5: Enoylglutaryl-[acp] methyl ester <=> Glutaryl-[acp] methyl ester. Enoylglutaryl-[acp] methyl ester + NADPH + H+ <=> Glutaryl-[acp] methyl ester + NADP+ (R10118, EC 1.3.1.10). Catalysed by enoyl-[acyl-carrier protein] reductase I: fabI.
Step 6: Glutaryl-[acp] methyl ester <=> 3-Ketopimeloyl-[acp] methyl ester. Glutaryl-[acp] methyl ester + Malonyl-[acyl-carrier protein] <=> 3-Ketopimeloyl-[acp] methyl ester + CO2 + Acyl-carrier protein (R10119, EC 2.3.1.179). Catalysed by 3-oxoacyl-[acyl-carrier-protein] synthase II: fabF.
Step 7: 3-Ketopimeloyl-[acp] methyl ester <=> 3-Hydroxypimeloyl-[acp] methyl ester. 3-Ketopimeloyl-[acp] methyl ester + NADPH + H+ <=> 3-Hydroxypimeloyl-[acp] methyl ester + NADP+ (R10120, EC 1.1.1.100). Catalysed by 3-oxoacyl-[acyl-carrier protein] reductase: fabG, ymfI, BSUW23_12920, ytkK, BSUW23_16100, yvaG.
Step 8: 3-Hydroxypimeloyl-[acp] methyl ester <=> Enoylpimeloyl-[acp] methyl ester. 3-Hydroxypimeloyl-[acp] methyl ester <=> Enoylpimeloyl-[acp] methyl ester + H2O (R10121, EC 4.2.1.59). Catalysed by 3-hydroxyacyl-[acyl-carrier-protein] dehydratase: fabZ.
Step 9: Enoylpimeloyl-[acp] methyl ester <=> Pimeloyl-[acyl-carrier protein] methyl ester. Enoylpimeloyl-[acp] methyl ester + NADPH + H+ <=> Pimeloyl-[acyl-carrier protein] methyl ester + NADP+ (R10122, EC 1.3.1.10). Catalysed by enoyl-[acyl-carrier protein] reductase I: fabI.
Step 10: Pimeloyl-[acyl-carrier protein] methyl ester <=> Pimeloyl-[acyl-carrier protein]. Reaction R09725. No gene is listed for this step.

## Tryptophan biosynthesis, chorismate => tryptophan (module M00023, partly present)
Step 1: Chorismate <=> Anthranilate. Chorismate + Ammonia <=> Anthranilate + Pyruvate + H2O (R00985, EC 4.1.3.27). Catalysed by anthranilate synthase component I: trpE (BSUW23_11125). Alternatively: Chorismate + L-Glutamine <=> Anthranilate + Pyruvate + L-Glutamate (R00986, EC 4.1.3.27). Catalysed by anthranilate synthase component I: trpE.
Step 2: Anthranilate <=> N-(5-Phospho-D-ribosyl)anthranilate. N-(5-Phospho-D-ribosyl)anthranilate + Diphosphate <=> Anthranilate + 5-Phospho-alpha-D-ribose 1-diphosphate (R01073, EC 2.4.2.18). Catalysed by anthranilate phosphoribosyltransferase: trpD (BSUW23_11120).
Step 3: N-(5-Phospho-D-ribosyl)anthranilate <=> 1-(2-Carboxyphenylamino)-1-deoxy-D-ribulose 5-phosphate (R03509, EC 5.3.1.24). Catalysed by phosphoribosylanthranilate isomerase: trpF (BSUW23_11110).
Step 4: 1-(2-Carboxyphenylamino)-1-deoxy-D-ribulose 5-phosphate <=> Indoleglycerol phosphate. 1-(2-Carboxyphenylamino)-1-deoxy-D-ribulose 5-phosphate <=> Indoleglycerol phosphate + CO2 + H2O (R03508, EC 4.1.1.48). Catalysed by indole-3-glycerol phosphate synthase: trpC (BSUW23_11115).
Step 5: Indoleglycerol phosphate <=> L-Tryptophan. L-Serine + Indoleglycerol phosphate <=> L-Tryptophan + D-Glyceraldehyde 3-phosphate + H2O (R02722, EC 4.2.1.20). Catalysed by tryptophan synthase alpha chain: trpA (BSUW23_11100); tryptophan synthase beta chain: trpB (BSUW23_11105).

## De novo pyrimidine biosynthesis, glutamine (+ PRPP) => UMP (module M00051, partly present)
Step 1: L-Glutamine <=> Carbamoyl phosphate. 2 ATP + L-Glutamine + HCO3- + H2O <=> 2 ADP + Orthophosphate + L-Glutamate + Carbamoyl phosphate (R00575, EC 6.3.5.5). Catalysed by carbamoyl-phosphate synthase large subunit: carB (BSUW23_05680), pyrAB (BSUW23_07990); carbamoyl-phosphate synthase small subunit: carA (BSUW23_05675), pyrAA (BSUW23_07985).
Step 2: Carbamoyl phosphate <=> N-Carbamoyl-L-aspartate. Carbamoyl phosphate + L-Aspartate <=> Orthophosphate + N-Carbamoyl-L-aspartate (R01397, EC 2.1.3.2). Catalysed by aspartate carbamoyltransferase catalytic subunit: pyrB (BSUW23_07975).
Step 3: N-Carbamoyl-L-aspartate <=> (S)-Dihydroorotate. (S)-Dihydroorotate + H2O <=> N-Carbamoyl-L-aspartate (R01993, EC 3.5.2.3). Catalysed by dihydroorotase: pyrC (BSUW23_07980).
Step 4: (S)-Dihydroorotate <=> Orotate. (S)-Dihydroorotate + NAD+ <=> Orotate + H+ + NADH (R01869, EC 1.3.1.14). Catalysed by dihydroorotate dehydrogenase electron transfer subunit: pyrK (BSUW23_07995); dihydroorotate dehydrogenase (NAD+) catalytic subunit: pyrD (BSUW23_08000).
Step 5: Orotate + 5-Phospho-alpha-D-ribose 1-diphosphate <=> Orotidine 5'-phosphate. Orotidine 5'-phosphate + Diphosphate <=> Orotate + 5-Phospho-alpha-D-ribose 1-diphosphate (R01870, EC 2.4.2.10). Catalysed by orotate phosphoribosyltransferase: pyrE (BSUW23_08010).
Step 6: Orotidine 5'-phosphate <=> UMP. Orotidine 5'-phosphate <=> UMP + CO2 (R00965, EC 4.1.1.23). Catalysed by orotidine-5'-phosphate decarboxylase: pyrF (BSUW23_08005).

## Leucine degradation, leucine => acetoacetate + acetyl-CoA (module M00036, partly present)
Step 1: L-Leucine <=> 4-Methyl-2-oxopentanoate. L-Leucine + 2-Oxoglutarate <=> 4-Methyl-2-oxopentanoate + L-Glutamate (R01090, EC 2.6.1.42). Catalysed by branched-chain amino acid aminotransferase: ilvE, ilvK.
Step 2: 4-Methyl-2-oxopentanoate + Enzyme N6-(lipoyl)lysine => [Dihydrolipoyllysine-residue (2-methylpropanoyl)transferase] S-(3-methylbutanoyl)dihydrolipoyllysine. 4-Methyl-2-oxopentanoate + Thiamin diphosphate <=> 3-Methyl-1-hydroxybutyl-ThPP + CO2 (R07601, EC 1.2.4.4). Catalysed by 2-oxoisovalerate dehydrogenase E1 component subunit alpha: bkdAA (BSUW23_11890); 2-oxoisovalerate dehydrogenase E1 component subunit beta: bkdAB (BSUW23_11885). Then: 3-Methyl-1-hydroxybutyl-ThPP + Enzyme N6-(lipoyl)lysine <=> [Dihydrolipoyllysine-residue (2-methylpropanoyl)transferase] S-(3-methylbutanoyl)dihydrolipoyllysine + Thiamin diphosphate (R07602, EC 1.2.4.4). Catalysed by 2-oxoisovalerate dehydrogenase E1 component subunit alpha: bkdAA; 2-oxoisovalerate dehydrogenase E1 component subunit beta: bkdAB.
Step 3: [Dihydrolipoyllysine-residue (2-methylpropanoyl)transferase] S-(3-methylbutanoyl)dihydrolipoyllysine <=> 3-Methylbutanoyl-CoA + Enzyme N6-(dihydrolipoyl)lysine. 3-Methylbutanoyl-CoA + Enzyme N6-(dihydrolipoyl)lysine <=> CoA + [Dihydrolipoyllysine-residue (2-methylpropanoyl)transferase] S-(3-methylbutanoyl)dihydrolipoyllysine (R04097, EC 2.3.1.168). Catalysed by 2-oxoisovalerate dehydrogenase E2 component (dihydrolipoyl transacylase): bkdB (BSUW23_11880).
Step 4: Enzyme N6-(dihydrolipoyl)lysine <=> Enzyme N6-(lipoyl)lysine. Reaction R07618 (acoL, pdhD, lpdV), as in step 6 of module M00009.
Step 5: From the product of step 3: 3-Methylbutanoyl-CoA <=> 3-Methylcrotonyl-CoA. Reaction R04095. No gene is listed for this step.
Step 6: 3-Methylcrotonyl-CoA <=> 3-Methylglutaconyl-CoA. Reaction R04138. No gene is listed for this step.
Step 7: 3-Methylglutaconyl-CoA <=> (S)-3-Hydroxy-3-methylglutaryl-CoA. Reaction R02085. No gene is listed for this step.
Step 8: (S)-3-Hydroxy-3-methylglutaryl-CoA <=> Acetoacetate. (S)-3-Hydroxy-3-methylglutaryl-CoA <=> Acetyl-CoA + Acetoacetate (R01360, EC 4.1.3.4). Catalysed by hydroxymethylglutaryl-CoA lyase: yngG (BSUW23_09395).

## Purine degradation, xanthine => urea (module M00546, partly present)
Step 1: Xanthine <=> Urate. Reaction R02103 (pucD, pucC, pucE), as in step 7 of module M00958.
Step 2: Urate <=> 5-Hydroxyisourate. Urate + Oxygen + H2O <=> 5-Hydroxyisourate + Hydrogen peroxide (R02106, EC 1.7.3.3). Catalysed by urate oxidase / 2-oxo-4-hydroxy-4-carboxy-5-ureidoimidazoline decarboxylase: pucL (BSUW23_15825).
Step 3: 5-Hydroxyisourate <=> 5-Hydroxy-2-oxo-4-ureido-2,5-dihydro-1H-imidazole-5-carboxylate. 5-Hydroxyisourate + H2O <=> 5-Hydroxy-2-oxo-4-ureido-2,5-dihydro-1H-imidazole-5-carboxylate (R06601, EC 3.5.2.17). Catalysed by 5-hydroxyisourate hydrolase: pucM (BSUW23_15830).
Step 4: 5-Hydroxy-2-oxo-4-ureido-2,5-dihydro-1H-imidazole-5-carboxylate <=> (S)-Allantoin. 5-Hydroxy-2-oxo-4-ureido-2,5-dihydro-1H-imidazole-5-carboxylate <=> (S)-Allantoin + CO2 (R06604, EC 4.1.1.97). Catalysed by urate oxidase / 2-oxo-4-hydroxy-4-carboxy-5-ureidoimidazoline decarboxylase: pucL.
Step 5: (S)-Allantoin <=> Allantoate. (S)-Allantoin + H2O <=> Allantoate (R02425, EC 3.5.2.5). Catalysed by allantoinase: pucH (BSUW23_15805).
Step 6: Allantoate <=> Urea. Reaction R02422. No gene is listed for this step.

## Coenzyme M biosynthesis (module M00358, partly present)
Step 1: Phosphoenolpyruvate <=> (2R)-O-Phospho-3-sulfolactate. (2R)-O-Phospho-3-sulfolactate <=> Sulfite + Phosphoenolpyruvate (R07476, EC 4.4.1.19). Catalysed by phosphosulfolactate synthase: yitD (BSUW23_05550).
Step 2: (2R)-O-Phospho-3-sulfolactate <=> (2R)-3-Sulfolactate. (2R)-O-Phospho-3-sulfolactate + H2O <=> (2R)-3-Sulfolactate + Orthophosphate (R05789, EC 3.1.3.71). Catalysed by 2-phosphosulfolactate phosphatase: yitC (BSUW23_05545).
Step 3: (2R)-3-Sulfolactate <=> 3-Sulfopyruvate. (2R)-3-Sulfolactate + NAD+ <=> 3-Sulfopyruvate + NADH + H+ (R07136, EC 1.1.1.37). Catalysed by malate dehydrogenase: mdh.
Step 4: 3-Sulfopyruvate <=> Sulfoacetaldehyde. 3-Sulfopyruvate <=> Sulfoacetaldehyde + CO2 (R05774, EC 4.1.1.79). Catalysed by sulfopyruvate decarboxylase subunit alpha: rhiE (BSUW23_00985); sulfopyruvate decarboxylase subunit beta: rhiF (BSUW23_00990).
Step 5: Sulfoacetaldehyde <=> Coenzyme M. Reaction R09153. No gene is listed for this step.

## Glucuronate degradation, glucuronate => pyruvate + glyceraldehyde-3P (module M00061, partly present)
Step 1: D-Glucuronate <=> D-Fructuronate (R01482, EC 5.3.1.12). Catalysed by glucuronate isomerase: uxaC.
Step 2: D-Fructuronate <=> D-Mannonate. Reaction R02454. No gene is listed for this step.
Step 3: D-Mannonate <=> 2-Dehydro-3-deoxy-D-gluconate. D-Mannonate <=> 2-Dehydro-3-deoxy-D-gluconate + H2O (R05606, EC 4.2.1.8). Catalysed by mannonate dehydratase: uxuA (BSUW23_06285).
Step 4: 2-Dehydro-3-deoxy-D-gluconate <=> 2-Dehydro-3-deoxy-6-phospho-D-gluconate. Reaction R01541 (kdgK), as in step 4 of module M00631.
Step 5: 2-Dehydro-3-deoxy-6-phospho-D-gluconate <=> Pyruvate + D-Glyceraldehyde 3-phosphate. Reaction R05605 (kdgA), as in step 5 of module M00631.

## Phenylalanine biosynthesis, chorismate => phenylpyruvate => phenylalanine (module M00024, partly present)
Step 1: Chorismate <=> Prephenate (R01715, EC 5.4.99.5). Catalysed by chorismate mutase: aroH (BSUW23_11130); chorismate mutase: yszB (BSUW23_13515); 3-deoxy-7-phosphoheptulonate synthase / chorismate mutase: aroA.
Step 2: Prephenate <=> Phenylpyruvate. Prephenate <=> Phenylpyruvate + H2O + CO2 (R01373, EC 4.2.1.51). Catalysed by prephenate dehydratase: pheA (BSUW23_13510).
